One subsystem of NGO_557 (aimeepotter/Gc_GENRE_2022), a genome-scale metabolic model of an organism or community that the file does not name: 13 reactions and 20 genes.
The model file names no subsystems; reactions are grouped by the subsystem or pathway that their identifiers have in BiGG, VMH, KEGG or MetaCyc, so a group may be only a fragment of its pathway.

- D-Glycerate-2-phosphate <-> H2O + Phosphoenolpyruvate in the cytosol. Enolase (EC 4.2.1.11), encoded by NGO0617.
- ADP + H + Phosphoenolpyruvate -> ATP + Pyruvate in the cytosol. Pyruvate kinase (EC 2.7.1.40), encoded by NGO1881.
- Coenzyme-A + Nicotinamide-adenine-dinucleotide + Pyruvate -> Acetyl-CoA + CO2 + Nicotinamide-adenine-dinucleotide--reduced in the cytosol. Pyruvate dehydrogenase (EC 1.2.1, 1.2.1.51, 1.2.4.1), encoded by (NGO0925 or NGO0562) and NGO0793 and NGO0792 and NGO0565 and NGO0564.
- ATP + H2O + Pyruvate -> AMP + 2 H + Phosphoenolpyruvate + Phosphate in the cytosol. Phosphoenolpyruvate synthase (EC 2.7.9.2), encoded by NGO0200.
- D-Fructose-1-6-bisphosphate <-> Dihydroxyacetone-phosphate + Glyceraldehyde-3-phosphate in the cytosol. Fructose-bisphosphate aldolase (EC 4.1.2.13), encoded by NGO0034.
- Dihydroxyacetone-phosphate <-> Glyceraldehyde-3-phosphate in the cytosol. Triose-phosphate isomerase (EC 5.3.1.1), encoded by NGO0017.
- D-Fructose-1-6-bisphosphate + H2O -> D-Fructose-6-phosphate + Phosphate in the cytosol. Fructose-bisphosphatase (EC 3.1.3.11), encoded by NGO0862.
- D-Glucose-6-phosphate <-> D-Fructose-6-phosphate in the cytosol. Glucose-6-phosphate isomerase (EC 5.3.1.9), encoded by NGO0719 and (Blank or NGO1668).
- D-Glycerate-2-phosphate <-> 3-Phospho-D-glycerate in the cytosol. Phosphoglycerate mutase (EC 5.4.2.1, 5.4.2.11, 5.4.2.12), encoded by NGO1258.
- 3-Phospho-D-glycerate + ATP <-> 3-Phospho-D-glyceroyl-phosphate + ADP in the cytosol. Phosphoglycerate kinase (EC 2.7.2.3), encoded by NGO1919.
- alpha-D-Ribose-1-phosphate <-> alpha-D-Ribose-5-phosphate in the cytosol. PGMT2, encoded by NGO0375.
- D-Glucose-6-phosphate + H2O -> D-Glucose + Phosphate in the cytosol. Glucose-6-phosphate phosphatase (EC 3.1.3.58, 3.1.3.9), encoded by NGO1312.
- ATP + D-Glucose -> ADP + D-Glucose-6-phosphate + H in the cytosol. Hexokinase (D-glucose:ATP) (EC 2.7.1.1, 2.7.1.2), encoded by NGO0717.

Genes: NGO0617, NGO0034, NGO0862, NGO1312, NGO0717, NGO0925, NGO0562, NGO0793, NGO0792, NGO0565, NGO0564, NGO0719, Blank, NGO1668, NGO1919, NGO1258, NGO0375, NGO0200, NGO1881, NGO0017

Subsystem: Glycolysis / Gluconeogenesis